Pathway: Glycerolipid metabolism - Klebsiella variicola 342
KEGG pathway kpe00561
Organism: Klebsiella variicola 342 (Prokaryotes > Bacteria > Enterobacteria > Klebsiella)
Derived from the reference map by orthology, which does not show that the pathway is active here.
Class: Metabolism > Lipid metabolism

[Reactions]
* sn-Glycerol 3-phosphate => 1-Acyl-sn-glycerol 3-phosphate. sn-Glycerol 3-phosphate + Acyl-CoA <=> 1-Acyl-sn-glycerol 3-phosphate + CoA (R00851, EC 2.3.1.15). Catalysed by glycerol-3-phosphate O-acyltransferase: plsB (KPK_5247).
* 1-Acyl-sn-glycerol 3-phosphate => Phosphatidate. Phosphatidate + CoA <=> 1-Acyl-sn-glycerol 3-phosphate + Acyl-CoA (R02241, EC 2.3.1.51). Catalysed by 1-acyl-sn-glycerol-3-phosphate acyltransferase: plsC (KPK_0686).
* Glycerol => sn-Glycerol 3-phosphate. ATP + Glycerol <=> ADP + sn-Glycerol 3-phosphate (R00847, EC 2.7.1.30). Catalysed by glycerol kinase: glpK (KPK_0085), KPK_3981.
* Acyl phosphate + sn-Glycerol 3-phosphate => 1-Acyl-sn-glycerol 3-phosphate. Acyl phosphate + sn-Glycerol 3-phosphate <=> 1-Acyl-sn-glycerol 3-phosphate + Orthophosphate (R12241, EC 2.3.1.275). Catalysed by acyl phosphate:glycerol-3-phosphate acyltransferase: KPK_0657.
* 1,2-Diacyl-sn-glycerol => Phosphatidate. ATP + 1,2-Diacyl-sn-glycerol <=> ADP + Phosphatidate (R02240, EC 2.7.1.107). Catalysed by diacylglycerol kinase (ATP): dgkA (KPK_5246).
* Digalactosyl-diacylglycerol => 1,2-Diacyl-3-beta-D-galactosyl-sn-glycerol. Digalactosyl-diacylglycerol + H2O <=> 1,2-Diacyl-3-beta-D-galactosyl-sn-glycerol + D-Galactose (R04470, EC 3.2.1.22). Catalysed by alpha-galactosidase: melA (KPK_5162); alpha-galactosidase: rafA (KPK_5478).
* Glycerol <=> Glycerone. Glycerol + NAD+ <=> Glycerone + NADH + H+ (R01034, EC 1.1.1.6). Catalysed by glycerol dehydrogenase: KPK_0620, gldA (KPK_5440).
* Glycerone => Glycerone phosphate. ATP + Glycerone <=> ADP + Glycerone phosphate (R01011, EC 2.7.1.29). Catalysed by triose/dihydroxyacetone kinase / FAD-AMP lyase (cyclizing): KPK_0615.
* Glycerone => Glycerone phosphate. Phosphoenolpyruvate + Glycerone <=> Pyruvate + Glycerone phosphate (R01012, EC 2.7.1.121). Catalysed by phosphoenolpyruvate---glycerone phosphotransferase subunit DhaK: dhaK (KPK_0618); phosphoenolpyruvate---glycerone phosphotransferase subunit DhaL: dhaL (KPK_0617); phosphoenolpyruvate---glycerone phosphotransferase subunit DhaM: dhaM (KPK_0616).
* D-Glycerate => 2-Phospho-D-glycerate. D-Glycerate + ATP <=> 2-Phospho-D-glycerate + ADP (R08572, EC 2.7.1.165). Catalysed by glycerate 2-kinase: KPK_0993, garK (KPK_0574); glycerate 2-kinase: ttuD (KPK_3184).
* Glycerol <=> D-Glyceraldehyde. Glycerol + NADP+ <=> D-Glyceraldehyde + NADPH + H+ (R01041, EC 1.1.1.2). Catalysed by alcohol dehydrogenase (NADP+): KPK_0070.
* Glycerol => 3-Hydroxypropanal. Glycerol <=> 3-Hydroxypropanal + H2O (R01047, EC 4.2.1.30). Catalysed by glycerol dehydratase large subunit: dhaB (KPK_0626); glycerol dehydratase medium subunit: dhaC (KPK_0627); glycerol dehydratase small subunit: dhaE (KPK_0628).
* 3-Hydroxypropanal => Propane-1,3-diol. Propane-1,3-diol + NAD+ <=> 3-Hydroxypropanal + NADH + H+ (R03119, EC 1.1.1.202). Catalysed by 1,3-propanediol dehydrogenase: dhaT (KPK_0624).
* Acyl-[acyl-carrier protein] => Acyl phosphate. Acyl-[acyl-carrier protein] + Orthophosphate <=> Acyl phosphate + Acyl-carrier protein (R12240, EC 2.3.1.274). Catalysed by phosphate acyltransferase: plsX (KPK_3468).
